Lipoic acid metabolism - Aggregatibacter actinomycetemcomitans D7S-1
KEGG pathway aan00785
Organism: Aggregatibacter actinomycetemcomitans D7S-1 (Prokaryotes > Bacteria > other Gammaproteobacteria > Aggregatibacter)
Derived from the reference map by orthology, which does not show that the pathway is active here.
Class: Metabolism > Metabolism of cofactors and vitamins

Pyruvate oxidation, pyruvate => acetyl-CoA (module M00307, complete in this genome):
(1) Pyruvate + Thiamin diphosphate => 2-(alpha-Hydroxyethyl)thiamine diphosphate. Pyruvate + Thiamin diphosphate <=> 2-(alpha-Hydroxyethyl)thiamine diphosphate + CO2 (R00014, EC 1.2.4.1). Catalysed by pyruvate dehydrogenase E1 component: aceE (D7S_00314).
(2) 2-(alpha-Hydroxyethyl)thiamine diphosphate + Enzyme N6-(lipoyl)lysine <=> [Dihydrolipoyllysine-residue acetyltransferase] S-acetyldihydrolipoyllysine + Thiamin diphosphate (R03270, EC 1.2.4.1). Catalysed by pyruvate dehydrogenase E1 component: aceE.
(3) [Dihydrolipoyllysine-residue acetyltransferase] S-acetyldihydrolipoyllysine => Acetyl-CoA + Enzyme N6-(dihydrolipoyl)lysine. Acetyl-CoA + Enzyme N6-(dihydrolipoyl)lysine <=> CoA + [Dihydrolipoyllysine-residue acetyltransferase] S-acetyldihydrolipoyllysine (R02569, EC 2.3.1.12). Catalysed by pyruvate dehydrogenase E2 component (dihydrolipoyllysine-residue acetyltransferase): D7S_00312.
Alternative to steps 1-3: Pyruvate => Acetyl-CoA. Pyruvate + CoA + NAD+ <=> Acetyl-CoA + CO2 + NADH + H+ (R00209, EC 1.2.1.104). Catalysed by pyruvate dehydrogenase E1 component: aceE; dihydrolipoyl dehydrogenase: D7S_00311; pyruvate dehydrogenase E2 component (dihydrolipoyllysine-residue acetyltransferase): D7S_00312.
(4) Enzyme N6-(dihydrolipoyl)lysine <=> Enzyme N6-(lipoyl)lysine. Enzyme N6-(dihydrolipoyl)lysine + NAD+ <=> Enzyme N6-(lipoyl)lysine + NADH + H+ (R07618, EC 1.8.1.4). Catalysed by dihydrolipoyl dehydrogenase: D7S_00311.

Lipoic acid biosynthesis, plants and bacteria, octanoyl-ACP => dihydrolipoyl-E2/H (module M00881, complete in this genome):
(1) Octanoyl-[acp] => [Lipoyl-carrier protein E2]-N6-octanoyl-L-lysine. Octanoyl-[acp] + Lipoyl-carrier protein E2 <=> [Lipoyl-carrier protein E2]-N6-octanoyl-L-lysine + Acyl-carrier protein (R12427, EC 2.3.1.181). Catalysed by lipoyl(octanoyl) transferase: D7S_01199.
(2) [Lipoyl-carrier protein E2]-N6-octanoyl-L-lysine => Enzyme N6-(dihydrolipoyl)lysine. [Lipoyl-carrier protein E2]-N6-octanoyl-L-lysine + [Fe-S] cluster scaffold protein carrying a [4Fe-4S]2+ cluster + 2 S-Adenosyl-L-methionine + 2 Reduced [2Fe-2S] ferredoxin + 8 H+ <=> Enzyme N6-(dihydrolipoyl)lysine + [Fe-S] cluster scaffold protein + 2 Hydrogen sulfide + 4 Fe2+ + 2 L-Methionine + 2 5'-Deoxyadenosine + 2 Oxidized [2Fe-2S] ferredoxin (R12423, EC 2.8.1.8). Catalysed by lipoyl synthase: D7S_01200.
(3) From the substrate of step 1: Octanoyl-[acp] => [Glycine cleavage system H]-N6-octanoyl-L-lysine. Octanoyl-[acp] + Glycine cleavage system H <=> [Glycine cleavage system H]-N6-octanoyl-L-lysine + Acyl-carrier protein (R12428, EC 2.3.1.181). Catalysed by lipoyl(octanoyl) transferase: D7S_01199.
(4) [Glycine cleavage system H]-N6-octanoyl-L-lysine => Dihydrolipoylprotein. [Glycine cleavage system H]-N6-octanoyl-L-lysine + [Fe-S] cluster scaffold protein carrying a [4Fe-4S]2+ cluster + 2 S-Adenosyl-L-methionine + 2 Reduced [2Fe-2S] ferredoxin + 8 H+ <=> Dihydrolipoylprotein + [Fe-S] cluster scaffold protein + 2 Hydrogen sulfide + 4 Fe2+ + 2 L-Methionine + 2 5'-Deoxyadenosine + 2 Oxidized [2Fe-2S] ferredoxin (R12424, EC 2.8.1.8). Catalysed by lipoyl synthase: D7S_01200.

Further reactions:
Dihydrolipoylprotein <=> Lipoylprotein. Dihydrolipoylprotein + NAD+ <=> Lipoylprotein + NADH + H+ (R03815, EC 1.8.1.4). Catalysed by dihydrolipoyl dehydrogenase: D7S_00311.
2-Oxoglutarate + Thiamin diphosphate => 3-Carboxy-1-hydroxypropyl-ThPP. 2-Oxoglutarate + Thiamin diphosphate <=> 3-Carboxy-1-hydroxypropyl-ThPP + CO2 (R00621, EC 1.2.4.2). Catalysed by 2-oxoglutarate dehydrogenase E1 component: D7S_02158.
3-Carboxy-1-hydroxypropyl-ThPP + Enzyme N6-(lipoyl)lysine <=> [Dihydrolipoyllysine-residue succinyltransferase] S-succinyldihydrolipoyllysine + Thiamin diphosphate (R03316, EC 1.2.4.2). Catalysed by 2-oxoglutarate dehydrogenase E1 component: D7S_02158.
[Dihydrolipoyllysine-residue succinyltransferase] S-glutaryldihydrolipoyllysine => Enzyme N6-(dihydrolipoyl)lysine + Glutaryl-CoA. Glutaryl-CoA + Enzyme N6-(dihydrolipoyl)lysine <=> CoA + [Dihydrolipoyllysine-residue succinyltransferase] S-glutaryldihydrolipoyllysine (R02571, EC 2.3.1.61). Catalysed by 2-oxoglutarate dehydrogenase E2 component (dihydrolipoamide succinyltransferase): D7S_02159.
[Dihydrolipoyllysine-residue succinyltransferase] S-succinyldihydrolipoyllysine => Succinyl-CoA + Enzyme N6-(dihydrolipoyl)lysine. Succinyl-CoA + Enzyme N6-(dihydrolipoyl)lysine <=> CoA + [Dihydrolipoyllysine-residue succinyltransferase] S-succinyldihydrolipoyllysine (R02570, EC 2.3.1.61). Catalysed by 2-oxoglutarate dehydrogenase E2 component (dihydrolipoamide succinyltransferase): D7S_02159.

Compounds on the reference map, across all species:
CO2; Ammonia; Pyruvate; Acetyl-CoA; 2-Oxoglutarate; Glycine; Thiamin diphosphate; Succinyl-CoA; Tetrahydrofolate; 3-Methyl-2-oxobutanoic acid; 5,10-Methylenetetrahydrofolate; 4-Methyl-2-oxopentanoate; 2-Oxoadipate; Glutaryl-CoA; 2-Methylpropanoyl-CoA; (S)-3-Methyl-2-oxopentanoic acid; [Protein]-S8-aminomethyldihydrolipoyllysine; Octanoyl-CoA; Lipoylprotein; Dihydrolipoate; 3-Methylbutanoyl-CoA; Dihydrolipoylprotein; 2-(alpha-Hydroxyethyl)thiamine diphosphate; 3-Carboxy-1-hydroxypropyl-ThPP; Octanoyl-[acp]; [Dihydrolipoyllysine-residue succinyltransferase] S-glutaryldihydrolipoyllysine; Octanoic acid; Enzyme N6-(lipoyl)lysine; Enzyme N6-(dihydrolipoyl)lysine; 3-Methyl-1-hydroxybutyl-ThPP; [Dihydrolipoyllysine-residue (2-methylpropanoyl)transferase] S-(3-methylbutanoyl)dihydrolipoyllysine; 2-Methyl-1-hydroxypropyl-ThPP; [Dihydrolipoyllysine-residue (2-methylpropanoyl)transferase] S-(2-methylpropanoyl)dihydrolipoyllysine; 2-Methyl-1-hydroxybutyl-ThPP; [Dihydrolipoyllysine-residue (2-methylpropanoyl)transferase] S-(2-methylbutanoyl)dihydrolipoyllysine; (S)-2-Methylbutanoyl-CoA; Lipoyl-AMP; (R)-Lipoate; [Dihydrolipoyllysine-residue succinyltransferase] S-succinyldihydrolipoyllysine; [Dihydrolipoyllysine-residue acetyltransferase] S-acetyldihydrolipoyllysine; [Glycine cleavage system H]-N6-octanoyl-L-lysine; [Lipoyl-carrier protein E2]-N6-octanoyl-L-lysine; Dihydrolipoyl-AMP; 4-Carboxy-1-hydroxybutyryl-ThPP

Modules complete in this genome:
Pyruvate oxidation, pyruvate => acetyl-CoA (M00307)
Lipoic acid biosynthesis, plants and bacteria, octanoyl-ACP => dihydrolipoyl-E2/H (M00881)

Related pathways:
Citrate cycle (TCA cycle); Fatty acid biosynthesis; Glycine, serine and threonine metabolism; Valine, leucine and isoleucine degradation; Lysine degradation; Pyruvate metabolism
